Pathway: Carbon metabolism - Thermoanaerobacter italicus
KEGG pathway tit01200
Organism: Thermoanaerobacter italicus (Prokaryotes > Bacteria > Clostridia > Thermoanaerobacter)
Derived from the reference map by orthology, which does not show that the pathway is active here.
Class: Pathway map

Glycolysis (Embden-Meyerhof pathway), glucose => pyruvate (module M00001, complete in this genome):
Step 1: alpha-D-Glucose => alpha-D-Glucose 6-phosphate. ATP + alpha-D-Glucose <=> ADP + alpha-D-Glucose 6-phosphate (R01786, EC 2.7.1.2). Catalysed by glucokinase: Thit_0081, Thit_1762.
Step 2: alpha-D-Glucose 6-phosphate <=> D-Fructose 6-phosphate (R13199, EC 5.3.1.9). Catalysed by glucose-6-phosphate isomerase: Thit_1603.
Step 3: D-Fructose 6-phosphate => D-Fructose 1,6-bisphosphate. ATP + D-Fructose 6-phosphate <=> ADP + D-Fructose 1,6-bisphosphate (R00756, EC 2.7.1.11). Catalysed by 6-phosphofructokinase 1: Thit_0261, Thit_1630.
Step 4: D-Fructose 1,6-bisphosphate <=> Glycerone phosphate + D-Glyceraldehyde 3-phosphate (R01068, EC 4.1.2.13). Catalysed by fructose-bisphosphate aldolase, class II: Thit_0120, Thit_0266, Thit_1576.
Step 5: Glycerone phosphate <=> D-Glyceraldehyde 3-phosphate. D-Glyceraldehyde 3-phosphate <=> Glycerone phosphate (R01015, EC 5.3.1.1). Catalysed by triosephosphate isomerase (TIM): Thit_1553.
Step 6: D-Glyceraldehyde 3-phosphate <=> 3-Phospho-D-glyceroyl phosphate. D-Glyceraldehyde 3-phosphate + Orthophosphate + NAD+ <=> 3-Phospho-D-glyceroyl phosphate + NADH + H+ (R01061, EC 1.2.1.12). Catalysed by glyceraldehyde 3-phosphate dehydrogenase (phosphorylating): Thit_1555.
Step 7: 3-Phospho-D-glyceroyl phosphate <=> 3-Phospho-D-glycerate. ATP + 3-Phospho-D-glycerate <=> ADP + 3-Phospho-D-glyceroyl phosphate (R01512, EC 2.7.2.3). Catalysed by phosphoglycerate kinase: Thit_1554.
Step 8: 3-Phospho-D-glycerate <=> 2-Phospho-D-glycerate. 2-Phospho-D-glycerate <=> 3-Phospho-D-glycerate (R01518, EC 5.4.2.11, 5.4.2.12). Catalysed by 2,3-bisphosphoglycerate-dependent phosphoglycerate mutase: Thit_2153; 2,3-bisphosphoglycerate-independent phosphoglycerate mutase: Thit_1552.
Step 9: 2-Phospho-D-glycerate <=> Phosphoenolpyruvate. 2-Phospho-D-glycerate <=> Phosphoenolpyruvate + H2O (R00658, EC 4.2.1.11). Catalysed by enolase 1/2/3: Thit_1551.
Step 10: Phosphoenolpyruvate => Pyruvate. ATP + Pyruvate <=> ADP + Phosphoenolpyruvate (R00200, EC 2.7.1.40). Catalysed by pyruvate kinase: Thit_1629.

Pentose phosphate pathway, non-oxidative phase, fructose-6P => ribose-5P (module M00007, complete in this genome):
Step 1: D-Fructose 6-phosphate + D-Glyceraldehyde 3-phosphate <=> D-Erythrose 4-phosphate + D-Xylulose 5-phosphate (R01067, EC 2.2.1.1). Catalysed by transketolase: Thit_1580, Thit_1581, Thit_1847, Thit_1848.
Step 2: D-Erythrose 4-phosphate + D-Fructose 6-phosphate <=> Sedoheptulose 7-phosphate + D-Glyceraldehyde 3-phosphate. Sedoheptulose 7-phosphate + D-Glyceraldehyde 3-phosphate <=> D-Erythrose 4-phosphate + D-Fructose 6-phosphate (R08575, EC 2.2.1.2). Catalysed by transaldolase: Thit_1582, Thit_1699.
Step 3: Sedoheptulose 7-phosphate + D-Glyceraldehyde 3-phosphate <=> D-Ribose 5-phosphate + D-Xylulose 5-phosphate (R01641, EC 2.2.1.1). Catalysed by transketolase: Thit_1580, Thit_1581, Thit_1847, Thit_1848.
Step 4: D-Xylulose 5-phosphate <=> D-Ribulose 5-phosphate. D-Ribulose 5-phosphate <=> D-Xylulose 5-phosphate (R01529, EC 5.1.3.1). Catalysed by ribulose-phosphate 3-epimerase: Thit_1304.
Step 5: D-Ribulose 5-phosphate <=> D-Ribose 5-phosphate. D-Ribose 5-phosphate <=> D-Ribulose 5-phosphate (R01056, EC 5.3.1.6). Catalysed by ribose 5-phosphate isomerase B: Thit_0129, Thit_1579.

Glycine cleavage system (module M00621, complete in this genome):
Step 1: Glycine + Lipoylprotein <=> [Protein]-S8-aminomethyldihydrolipoyllysine + CO2 (R03425, EC 1.4.4.2). Catalysed by glycine cleavage system P protein (glycine dehydrogenase) subunit 1: Thit_0250; glycine cleavage system P protein (glycine dehydrogenase) subunit 2: Thit_0249.
Step 2: [Protein]-S8-aminomethyldihydrolipoyllysine + Tetrahydrofolate <=> Dihydrolipoylprotein + 5,10-Methylenetetrahydrofolate + Ammonia (R04125, EC 2.1.2.10). Catalysed by glycine cleavage system T protein (aminomethyltransferase): Thit_0253.
Step 3: Dihydrolipoylprotein => Lipoylprotein. Dihydrolipoylprotein + NAD+ <=> Lipoylprotein + NADH + H+ (R03815, EC 1.8.1.4). Catalysed by dihydrolipoyl dehydrogenase: Thit_0255, Thit_1504.
Step 4: From the substrate of step 2: Glycine + Tetrahydrofolate => Ammonia + 5,10-Methylenetetrahydrofolate. Glycine + Tetrahydrofolate + NAD+ <=> 5,10-Methylenetetrahydrofolate + Ammonia + CO2 + NADH + H+ (R01221, EC 1.4.1.27). Catalysed by glycine cleavage system P protein (glycine dehydrogenase) subunit 1: Thit_0250; glycine cleavage system P protein (glycine dehydrogenase) subunit 2: Thit_0249; dihydrolipoyl dehydrogenase: Thit_0255, Thit_1504; glycine cleavage system T protein (aminomethyltransferase): Thit_0253; glycine cleavage system H protein: Thit_0251.

Pyruvate oxidation, pyruvate => acetyl-CoA (module M00307, complete in this genome):
Step 1: Pyruvate + Thiamin diphosphate => 2-(alpha-Hydroxyethyl)thiamine diphosphate. Reaction R00014. No gene is listed for this step.
Step 2: 2-(alpha-Hydroxyethyl)thiamine diphosphate + Enzyme N6-(lipoyl)lysine => [Dihydrolipoyllysine-residue acetyltransferase] S-acetyldihydrolipoyllysine + Thiamin diphosphate. Reaction R03270. No gene is listed for this step.
Step 3: [Dihydrolipoyllysine-residue acetyltransferase] S-acetyldihydrolipoyllysine => Acetyl-CoA + Enzyme N6-(dihydrolipoyl)lysine. Reaction R02569. No gene is listed for this step.
  Alternative to steps 1-3: Pyruvate => Acetyl-CoA. Pyruvate + CoA + NAD+ <=> Acetyl-CoA + CO2 + NADH + H+ (R00209, EC 1.2.1.104). Catalysed by dihydrolipoyl dehydrogenase: Thit_0255, Thit_1504. Alternatively: 2 Reduced ferredoxin + Acetyl-CoA + CO2 + 2 H+ <=> 2 Oxidized ferredoxin + Pyruvate + CoA (R01196, EC 1.2.7.1, 1.2.7.11). Catalysed by 2-oxoglutarate/2-oxoacid ferredoxin oxidoreductase subunit alpha: Thit_1913; 2-oxoglutarate/2-oxoacid ferredoxin oxidoreductase subunit beta: Thit_1912; pyruvate-ferredoxin/flavodoxin oxidoreductase: Thit_0416. Alternatively: Pyruvate + CoA + Oxidized flavodoxin <=> Acetyl-CoA + CO2 + Reduced flavodoxin (R10866, EC 1.2.8.1). Catalysed by pyruvate-ferredoxin/flavodoxin oxidoreductase: Thit_0416.
Step 4: Enzyme N6-(dihydrolipoyl)lysine => Enzyme N6-(lipoyl)lysine. Enzyme N6-(dihydrolipoyl)lysine + NAD+ <=> Enzyme N6-(lipoyl)lysine + NADH + H+ (R07618, EC 1.8.1.4). Catalysed by dihydrolipoyl dehydrogenase: Thit_0255, Thit_1504.

Cysteine biosynthesis, serine => cysteine (module M00021, complete in this genome):
Step 1: L-Serine => O-Acetyl-L-serine. L-Serine + Acetyl-CoA <=> O-Acetyl-L-serine + CoA (R00586, EC 2.3.1.30). Catalysed by serine O-acetyltransferase: Thit_1997.
Step 2: O-Acetyl-L-serine + Hydrogen sulfide => L-Cysteine. O-Acetyl-L-serine + Hydrogen sulfide <=> L-Cysteine + Acetate (R00897, EC 2.5.1.47). Catalysed by cysteine synthase: Thit_1000, Thit_2087.

Phosphate acetyltransferase-acetate kinase pathway, acetyl-CoA => acetate (module M00579, complete in this genome):
Step 1: Acetyl-CoA <=> Acetyl phosphate. Acetyl-CoA + Orthophosphate <=> CoA + Acetyl phosphate (R00230, EC 2.3.1.8). Catalysed by phosphate acetyltransferase: Thit_1289.
Step 2: Acetyl phosphate <=> Acetate. ATP + Acetate <=> ADP + Acetyl phosphate (R00315, EC 2.7.2.1). Catalysed by acetate kinase: Thit_1288.

Pentose phosphate pathway (Pentose phosphate cycle) (module M00004, partly present):
Step 1: beta-D-Glucose 6-phosphate => D-Glucono-1,5-lactone 6-phosphate. beta-D-Glucose 6-phosphate + NADP+ <=> D-Glucono-1,5-lactone 6-phosphate + NADPH + H+ (R02736, EC 1.1.1.363, 1.1.1.49). Catalysed by glucose-6-phosphate 1-dehydrogenase: Thit_0965. Alternatively: beta-D-Glucose 6-phosphate + NAD+ <=> D-Glucono-1,5-lactone 6-phosphate + NADH + H+ (R10907, EC 1.1.1.363). Catalysed by glucose-6-phosphate 1-dehydrogenase: Thit_0965.
Step 2: D-Glucono-1,5-lactone 6-phosphate => 6-Phospho-D-gluconate. Reaction R02035. No gene is listed for this step.
Step 3: 6-Phospho-D-gluconate => D-Ribulose 5-phosphate. 6-Phospho-D-gluconate + NADP+ <=> D-Ribulose 5-phosphate + CO2 + NADPH + H+ (R01528, EC 1.1.1.44). Catalysed by 6-phosphogluconate dehydrogenase: Thit_0172, Thit_0964, Thit_1743. Alternatively: 6-Phospho-D-gluconate + NAD+ <=> D-Ribulose 5-phosphate + CO2 + NADH + H+ (R10221, EC 1.1.1.343). Catalysed by 6-phosphogluconate dehydrogenase: Thit_0172, Thit_0964, Thit_1743.
Step 4: D-Ribulose 5-phosphate <=> D-Xylulose 5-phosphate. Reaction R01529 (Thit_1304), as in step 4 of module M00007.
Step 5: From the product of step 3: D-Ribulose 5-phosphate <=> D-Ribose 5-phosphate. Reaction R01056 (Thit_0129, Thit_1579), as in step 5 of module M00007.
Step 6: D-Ribose 5-phosphate + D-Xylulose 5-phosphate <=> Sedoheptulose 7-phosphate + D-Glyceraldehyde 3-phosphate. Reaction R01641 (Thit_1580, Thit_1581, Thit_1847, Thit_1848), as in step 3 of module M00007.
Step 7: Sedoheptulose 7-phosphate + D-Glyceraldehyde 3-phosphate <=> D-Erythrose 4-phosphate + D-Fructose 6-phosphate. Reaction R08575 (Thit_1582, Thit_1699), as in step 2 of module M00007.
Step 8: D-Erythrose 4-phosphate + D-Xylulose 5-phosphate <=> D-Fructose 6-phosphate + D-Glyceraldehyde 3-phosphate. Reaction R01067 (Thit_1580, Thit_1581, Thit_1847, Thit_1848), as in step 1 of module M00007.
Step 9: D-Fructose 6-phosphate <=> alpha-D-Glucose 6-phosphate. Reaction R13199 (Thit_1603), as in step 2 of module M00001.
Step 10: alpha-D-Glucose 6-phosphate <=> beta-D-Glucose 6-phosphate (R02739, EC 5.3.1.9). Catalysed by glucose-6-phosphate isomerase: Thit_1603.

Semi-phosphorylative Entner-Doudoroff pathway, gluconate => glycerate-3P (module M00308, partly present):
Step 1: D-Gluconic acid => 2-Dehydro-3-deoxy-D-gluconate. Reaction R01538. No gene is listed for this step.
Step 2: 2-Dehydro-3-deoxy-D-gluconate => 2-Dehydro-3-deoxy-6-phospho-D-gluconate. ATP + 2-Dehydro-3-deoxy-D-gluconate <=> ADP + 2-Dehydro-3-deoxy-6-phospho-D-gluconate (R01541, EC 2.7.1.45). Catalysed by 2-dehydro-3-deoxygluconokinase: Thit_0183, Thit_1740.
Step 3: 2-Dehydro-3-deoxy-6-phospho-D-gluconate <=> D-Glyceraldehyde 3-phosphate + Pyruvate (R05605, EC 4.1.2.14). Catalysed by 2-dehydro-3-deoxyphosphogluconate aldolase / (4S)-4-hydroxy-2-oxoglutarate aldolase: Thit_0162, Thit_0170, Thit_0181, Thit_1730.
Step 4: D-Glyceraldehyde 3-phosphate <=> 3-Phospho-D-glyceroyl phosphate. Reaction R01061 (Thit_1555), as in step 6 of module M00001.
Step 5: 3-Phospho-D-glyceroyl phosphate <=> 3-Phospho-D-glycerate. Reaction R01512 (Thit_1554), as in step 7 of module M00001.

Serine biosynthesis, glycerate-3P => serine (module M00020, partly present):
Step 1: 3-Phospho-D-glycerate => 3-Phosphonooxypyruvate. 3-Phospho-D-glycerate + NAD+ <=> 3-Phosphonooxypyruvate + NADH + H+ (R01513, EC 1.1.1.95). Catalysed by D-3-phosphoglycerate dehydrogenase / 2-oxoglutarate reductase: Thit_0157, Thit_1574, Thit_2266.
Step 2: 3-Phosphonooxypyruvate => O-Phospho-L-serine. Reaction R04173. No gene is listed for this step.
Step 3: O-Phospho-L-serine => L-Serine. O-Phospho-L-serine + H2O <=> L-Serine + Orthophosphate (R00582, EC 3.1.3.3). Catalysed by phosphoserine phosphatase: Thit_1141.

Further reactions:
  Fumarate <=> (S)-Malate. (S)-Malate <=> Fumarate + H2O (R01082, EC 4.2.1.2). Catalysed by fumarate hydratase subunit alpha: Thit_0064; fumarate hydratase subunit beta: Thit_0065.
  Pyruvate => Phosphoenolpyruvate. ATP + Pyruvate + H2O <=> AMP + Phosphoenolpyruvate + Orthophosphate (R00199, EC 2.7.9.2). Catalysed by pyruvate, water dikinase: Thit_0138.
  D-Erythrose 4-phosphate + Glycerone phosphate => Sedoheptulose 1,7-bisphosphate. Sedoheptulose 1,7-bisphosphate <=> Glycerone phosphate + D-Erythrose 4-phosphate (R01829, EC 4.1.2.13). Catalysed by fructose-bisphosphate aldolase, class II: Thit_0120, Thit_0266, Thit_1576.
  Pyruvate => Phosphoenolpyruvate. ATP + Pyruvate + Orthophosphate <=> AMP + Phosphoenolpyruvate + Diphosphate (R00206, EC 2.7.9.1). Catalysed by pyruvate, orthophosphate dikinase: Thit_0929.
  Succinyl-CoA <=> 2-Oxoglutarate. 2 Reduced ferredoxin + Succinyl-CoA + CO2 + 2 H+ <=> 2 Oxidized ferredoxin + 2-Oxoglutarate + CoA (R01197, EC 1.2.7.11, 1.2.7.3). Catalysed by 2-oxoglutarate/2-oxoacid ferredoxin oxidoreductase subunit alpha: Thit_1913; 2-oxoglutarate/2-oxoacid ferredoxin oxidoreductase subunit beta: Thit_1912; 2-oxoglutarate ferredoxin oxidoreductase subunit delta: Thit_1914; 2-oxoglutarate ferredoxin oxidoreductase subunit gamma: Thit_1911.
  2-Oxoglutarate <=> Isocitrate. Isocitrate + NADP+ <=> 2-Oxoglutarate + CO2 + NADPH + H+ (R00267, EC 1.1.1.42). Catalysed by isocitrate dehydrogenase: Thit_0372.
  Glycine => L-Serine. 5,10-Methylenetetrahydrofolate + Glycine + H2O <=> Tetrahydrofolate + L-Serine (R00945, EC 2.1.2.1). Catalysed by glycine hydroxymethyltransferase: Thit_1812.
  (S)-Malate <=> Pyruvate. (S)-Malate + NAD+ <=> Pyruvate + CO2 + NADH + H+ (R00214, EC 1.1.1.38). Catalysed by malate dehydrogenase (oxaloacetate-decarboxylating): Thit_2019.
  CO2 <=> CO. CO + H2O + 2 Oxidized ferredoxin <=> CO2 + 2 Reduced ferredoxin + 2 H+ (R07157, EC 1.2.7.4). Catalysed by anaerobic carbon-monoxide dehydrogenase iron sulfur subunit: Thit_1268.
  Formate + Tetrahydrofolate => 10-Formyltetrahydrofolate. Tetrahydrofolate + Formate + ATP <=> ADP + Orthophosphate + 10-Formyltetrahydrofolate (R00943, EC 6.3.4.3). Catalysed by formate--tetrahydrofolate ligase: Thit_2055.
  10-Formyltetrahydrofolate => 5,10-Methenyltetrahydrofolate. 5,10-Methenyltetrahydrofolate + H2O <=> 10-Formyltetrahydrofolate + H+ (R01655, EC 3.5.4.9). Catalysed by methylenetetrahydrofolate dehydrogenase (NADP+) / methenyltetrahydrofolate cyclohydrolase: Thit_1087; methenyltetrahydrofolate cyclohydrolase: Thit_0429.
  5,10-Methenyltetrahydrofolate => 5,10-Methylenetetrahydrofolate. 5,10-Methylenetetrahydrofolate + NADP+ <=> 5,10-Methenyltetrahydrofolate + NADPH (R01220, EC 1.5.1.5). Catalysed by methylenetetrahydrofolate dehydrogenase (NADP+) / methenyltetrahydrofolate cyclohydrolase: Thit_1087.
  5,10-Methylenetetrahydrofolate => 5-Methyltetrahydrofolate. 5-Methyltetrahydrofolate + NAD+ <=> 5,10-Methylenetetrahydrofolate + NADH + H+ (R07168, EC 1.5.1.54). Catalysed by methylenetetrahydrofolate reductase (NADH): Thit_1601.
  D-Ribose 5-phosphate <=> 5-Phospho-alpha-D-ribose 1-diphosphate. ATP + D-Ribose 5-phosphate <=> AMP + 5-Phospho-alpha-D-ribose 1-diphosphate (R01049, EC 2.7.6.1). Catalysed by ribose-phosphate pyrophosphokinase: Thit_2239.
  2-Oxoglutarate => Succinyl-CoA. 2-Oxoglutarate + CoA + NAD+ <=> Succinyl-CoA + CO2 + NADH + H+ (R08549, EC 1.2.1.105). Catalysed by dihydrolipoyl dehydrogenase: Thit_0255, Thit_1504.
  alpha-D-Glucose 6-phosphate <=> beta-D-Fructose 6-phosphate (R02740, EC 5.3.1.9). Catalysed by glucose-6-phosphate isomerase: Thit_1603.
  L-Serine => Ammonia + Pyruvate. L-Serine <=> Pyruvate + Ammonia (R00220, EC 4.3.1.17). Catalysed by L-serine dehydratase: Thit_0968, Thit_0969.
  Ammonia => Carbamoyl phosphate. ATP + Ammonia + HCO3- <=> ADP + Carbamoyl phosphate + H2O (R00150, EC 2.7.2.2). Catalysed by carbamate kinase: Thit_0535.
  D-Gluconic acid => 6-Phospho-D-gluconate. ATP + D-Gluconic acid <=> ADP + 6-Phospho-D-gluconate (R01737, EC 2.7.1.12). Catalysed by gluconokinase: Thit_1744.

Modules complete in this genome:
  Cysteine biosynthesis, serine => cysteine (M00021)
  Glycolysis, core module involving three-carbon compounds (M00002)
  PRPP biosynthesis, ribose-5P => PRPP (M00005)
  Glycolysis (Embden-Meyerhof pathway), glucose => pyruvate (M00001)
  Pentose phosphate pathway, non-oxidative phase, fructose-6P => ribose-5P (M00007)
  Glycine cleavage system (M00621)
  Phosphate acetyltransferase-acetate kinase pathway, acetyl-CoA => acetate (M00579)
  Pyruvate oxidation, pyruvate => acetyl-CoA (M00307)
